One subsystem of Generated by homology with MetaCyc database (JunGeng/Microbiota-D3), a genome-scale metabolic model of an organism or community that the file does not name: 3 reactions and 3 genes.

reaction | equation | compartment | EC | gene rule | PMID
glyceraldehyde-3-phosphate dehydrogenase;NAD-dependent glyceraldehyde-3-phosphate dehydrogenase;NAD+-dependent glyceraldehyde-3-phosphate dehydrogenase;glyceraldehyde 3-phosphate dehydrogenase | D-glyceraldehyde 3-phosphate + NAD+ + phosphate <-> 3-phospho-D-glyceroyl-phosphate + NADH + H+ | system | 1.2.1.12 | WP_003527867.1 | -
phosphoglycerate kinase;3-phosphoglycerate kinase | ATP + 3-phospho-D-glycerate <-> ADP + 3-phospho-D-glyceroyl-phosphate | system | 2.7.2.3 | WP_022236228.1 | -
pyruvate kinase | ADP + phosphoenolpyruvate + H+ -> ATP + pyruvate | system | 2.7.1.40 | WP_003534214.1 | -

Subsystem: Entner-Doudoroff pathway I